Pathway: Homologous recombination - Bacillus sp. S3
KEGG pathway baca03440
Organism: Bacillus sp. S3 (Prokaryotes > Bacteria > Bacilli > Bacillus)
Projected from a reference pathway through KEGG orthologs, so not all of it need apply to this organism.
Class: Genetic Information Processing > Replication and repair

Genes:
* pnp (FAY30_09275): polyribonucleotide nucleotidyltransferase [K00962; EC 2.7.7.8]
* FAY30_11970: DNA helicase [K02314; EC 5.6.2.3]
* dnaB (FAY30_25790): replicative DNA helicase [K02314; EC 5.6.2.3]
* FAY30_17170: DNA primase [K02316; EC 2.7.7.101]
* polA (FAY30_18250): DNA polymerase I [K02335; EC 2.7.7.7]
* dnaE (FAY30_18330): DNA polymerase III subunit alpha [K02337; EC 2.7.7.7]
* dnaN (FAY30_00010): DNA polymerase III subunit beta [K02338; EC 2.7.7.7]
* dnaN (FAY30_26460): DNA polymerase III subunit beta [K02338; EC 2.7.7.7]
* holA (FAY30_17340): DNA polymerase III subunit delta [K02340; EC 2.7.7.7]
* holB (FAY30_00190): DNA polymerase III subunit delta' [K02341; EC 2.7.7.7]
* FAY30_05235: DNA polymerase III subunit epsilon [K02342; EC 2.7.7.7]
* dnaX (FAY30_00120): DNA polymerase III subunit gamma/tau [K02343; EC 2.7.7.7]
* ssb (FAY30_25815): single-stranded DNA-binding protein [K03111]
* FAY30_26070: single-stranded DNA-binding protein [K03111]
* FAY30_06005: DNA topoisomerase III [K03169; EC 5.6.2.1]
* FAY30_15590: DNA topoisomerase III [K03169; EC 5.6.2.1]
* FAY30_25960: DNA topoisomerase III [K03169; EC 5.6.2.1]
* ruvA (FAY30_17710): Holliday junction branch migration protein RuvA [K03550]
* ruvB (FAY30_17705): Holliday junction branch migration DNA helicase RuvB [K03551; EC 5.6.2.4]
* recA (FAY30_09405): recombination protein RecA [K03553]
* recX (FAY30_06360): regulatory protein [K03565]
* FAY30_17570: ATP-dependent RecD-like DNA helicase [K03581; EC 3.1.11.5]
* recO (FAY30_17190): DNA repair protein RecO (recombination protein O) [K03584]
* recF (FAY30_00020): DNA replication and repair protein RecF [K03629]
* recN (FAY30_16615): DNA repair protein RecN (Recombination protein N) [K03631]
* recQ (FAY30_05725): DNA helicase RecQ [K03654; EC 5.6.2.4]
* FAY30_16155: ATP-dependent DNA helicase RecQ [K03654; EC 5.6.2.4]
* recG (FAY30_08990): ATP-dependent DNA helicase RecG [K03655; EC 5.6.2.4]
* pcrA (FAY30_01985): DNA helicase PcrA [K03657; EC 5.6.2.4]
* FAY30_07770: ATP-dependent helicase [K03657; EC 5.6.2.4]
* FAY30_11620: DNA helicase [K03657; EC 5.6.2.4]
* FAY30_12010: ATP-dependent helicase [K03657; EC 5.6.2.4]
* FAY30_13750: hypothetical protein [K03657; EC 5.6.2.4]
* FAY30_14625: helicase [K03657; EC 5.6.2.4]
* recU (FAY30_15800): recombination protein U [K03700]
* FAY30_09220: PolC-type DNA polymerase III [K03763; EC 2.7.7.7]
* priA (FAY30_08920): primosomal protein N' [K04066; EC 5.6.2.4]
* recR (FAY30_00130): recombination protein RecR [K06187]
* recJ (FAY30_17660): single-stranded-DNA-specific exonuclease RecJ [K07462; EC 3.1.-.-]
* dnaI (FAY30_18205): primosomal protein DnaI [K11144]
* addA (FAY30_07315): helicase-exonuclease AddAB subunit AddA [K16898; EC 5.6.2.4, 3.1.-.-]
* addB (FAY30_07310): helicase-exonuclease AddAB subunit AddB [K16899; EC 5.6.2.4, 3.1.-.-]
